One subsystem of GCA_003697165.2 (dienerlab/2026_strain_course), a genome-scale metabolic model of an organism or community that the file does not name: 41 reactions and 3 genes.

- ATP + D-Fructose => H+ + ADP + D-fructose-6-phosphate in the cytosol. ATP:D-fructose 6-phosphotransferase (EC 2.7.1.1, 2.7.1.2), encoded by CP033092_2_1407. KEGG R00760; MetaNetX MNXR106668.
- D-Fructose + ITP => H+ + IDP + D-fructose-6-phosphate in the cytosol. ITP:D-fructose 6-phosphotransferase (EC 2.7.1.1, 2.7.1.2), encoded by CP033092_2_1407. KEGG R00876; MetaNetX MNXR106729.
- D-Fructose + dATP => H+ + D-fructose-6-phosphate + dADP in the cytosol. dATP:D-fructose 6-phosphotransferase (EC 2.7.1.1, 2.7.1.2), encoded by CP033092_2_1407. KEGG R01140; MetaNetX MNXR106836.
- ATP + D-Mannose => H+ + ADP + D-mannose-6-phosphate in the cytosol. ATP:D-mannose 6-phosphotransferase (EC 2.7.1.1, 2.7.1.2), encoded by CP033092_2_1407. KEGG R01326; MetaNetX MNXR95795.
- ITP + D-Mannose => H+ + IDP + D-mannose-6-phosphate in the cytosol. ITP:D-mannose 6-phosphotransferase (EC 2.7.1.1, 2.7.1.2), encoded by CP033092_2_1407. KEGG R01327; MetaNetX MNXR105328.
- dATP + D-Mannose => H+ + D-mannose-6-phosphate + dADP in the cytosol. dATP:D-mannose 6-phosphotransferase (EC 2.7.1.1, 2.7.1.2), encoded by CP033092_2_1407. KEGG R01330; MetaNetX MNXR105329.
- ATP + GLUM => H+ + ADP + D-Glucosamine phosphate in the cytosol. ATP:D-glucosamine 6-phosphotransferase (EC 2.7.1.1, 2.7.1.2), encoded by CP033092_2_1407. KEGG R01961; MetaNetX MNXR100613.
- ITP + GLUM => H+ + IDP + D-Glucosamine phosphate in the cytosol. ITP:D-glucosamine 6-phosphotransferase (EC 2.7.1.1, 2.7.1.2), encoded by CP033092_2_1407. KEGG R01964; MetaNetX MNXR105330.
- dATP + GLUM => H+ + D-Glucosamine phosphate + dADP in the cytosol. dATP:D-glucosamine 6-phosphotransferase (EC 2.7.1.1, 2.7.1.2), encoded by CP033092_2_1407. KEGG R01965; MetaNetX MNXR105331.
- Phosphate + TRHL => D-Glucose + beta-D-Glucose 1-phosphate in the cytosol. alpha,alpha-Trehalose:orthophosphate beta-D-glucosyltransferase (EC 2.4.1.64), encoded by CP033092_2_2465. KEGG R02727, R06053; MetaNetX MNXR107696.
- D-Glucose + ATP => H+ + ADP + D-glucose-6-phosphate in the cytosol. ATP:D-glucose 6-phosphotransferase (EC 2.7.1.1, 2.7.1.2), encoded by CP033092_2_1407. KEGG R00299; MetaNetX MNXR100612.
- D-Glucose + ITP => H+ + D-glucose-6-phosphate + IDP in the cytosol. ITP:D-glucose 6-phosphotransferase (EC 2.7.1.1, 2.7.1.2), encoded by CP033092_2_1407. KEGG R00725; MetaNetX MNXR105324.
- D-Glucose + dATP => H+ + D-glucose-6-phosphate + dADP in the cytosol. dATP:D-glucose 6-phosphotransferase (EC 2.7.1.1, 2.7.1.2), encoded by CP033092_2_1407. KEGG R01139; MetaNetX MNXR105325.
- beta-D-Glucose 1-phosphate <=> beta-D-Glucose 6-phosphate in the cytosol. beta-D-Glucose 1-phosphate 1,6-phosphomutase (EC 5.4.2.6), encoded by CP033092_2_2464. KEGG R02728; MetaNetX MNXR102549.
- ATP + D-Hexose => ADP + D-Hexose 6-phosphate in the cytosol. ATP:D-hexose 6-phosphotransferase (EC 2.7.1.1, 2.7.1.2), encoded by CP033092_2_1407. KEGG R02848; MetaNetX MNXR107773.
- ITP + D-Hexose => IDP + D-Hexose 6-phosphate in the cytosol. ITP:D-hexose 6-phosphotransferase (EC 2.7.1.1, 2.7.1.2), encoded by CP033092_2_1407. KEGG R02849; MetaNetX MNXR107774.
- dATP + D-Hexose => dADP + D-Hexose 6-phosphate in the cytosol. dATP:D-hexose 6-phosphotransferase (EC 2.7.1.1, 2.7.1.2), encoded by CP033092_2_1407. KEGG R02850; MetaNetX MNXR107775.
- ATP + Sorbitol => H+ + ADP + Sorbitol 6-phosphate in the cytosol. ATP:D-hexose 6-phosphotransferase (EC 2.7.1.1, 2.7.1.2), encoded by CP033092_2_1407. KEGG R02865; MetaNetX MNXR107786.
- ITP + Sorbitol => H+ + IDP + Sorbitol 6-phosphate in the cytosol. ITP:D-hexose 6-phosphotransferase (EC 2.7.1.1, 2.7.1.2), encoded by CP033092_2_1407. KEGG R02867; MetaNetX MNXR107788.
- Sorbitol + dATP => H+ + dADP + Sorbitol 6-phosphate in the cytosol. dATP:D-hexose 6-phosphotransferase (EC 2.7.1.1, 2.7.1.2), encoded by CP033092_2_1407. KEGG R02868; MetaNetX MNXR107789.
- ATP + D-Fructose => H+ + ADP + 6-O-phosphonato-beta-D-fructofuranose in the cytosol. ATP:D-fructose 6-phosphotransferase (EC 2.7.1.1, 2.7.1.2), encoded by CP033092_2_1407.
- D-Fructose + ITP => H+ + IDP + 6-O-phosphonato-beta-D-fructofuranose in the cytosol. ITP:D-fructose 6-phosphotransferase (EC 2.7.1.1, 2.7.1.2), encoded by CP033092_2_1407.
- D-Fructose + dATP => H+ + dADP + 6-O-phosphonato-beta-D-fructofuranose in the cytosol. dATP:D-fructose 6-phosphotransferase (EC 2.7.1.1, 2.7.1.2), encoded by CP033092_2_1407.
- ATP + ALPHA-D-MANNOSE => H+ + ADP + D-mannose-6-phosphate in the cytosol. ATP:D-mannose 6-phosphotransferase (EC 2.7.1.1, 2.7.1.2), encoded by CP033092_2_1407.
- ATP + beta-D-Mannose => H+ + ADP + D-mannose-6-phosphate in the cytosol. ATP:D-mannose 6-phosphotransferase (EC 2.7.1.1, 2.7.1.2), encoded by CP033092_2_1407.
- ITP + ALPHA-D-MANNOSE => H+ + IDP + D-mannose-6-phosphate in the cytosol. ITP:D-mannose 6-phosphotransferase (EC 2.7.1.1, 2.7.1.2), encoded by CP033092_2_1407.
- ITP + beta-D-Mannose => H+ + IDP + D-mannose-6-phosphate in the cytosol. ITP:D-mannose 6-phosphotransferase (EC 2.7.1.1, 2.7.1.2), encoded by CP033092_2_1407.
- dATP + ALPHA-D-MANNOSE => H+ + D-mannose-6-phosphate + dADP in the cytosol. dATP:D-mannose 6-phosphotransferase (EC 2.7.1.1, 2.7.1.2), encoded by CP033092_2_1407.
- dATP + beta-D-Mannose => H+ + D-mannose-6-phosphate + dADP in the cytosol. dATP:D-mannose 6-phosphotransferase (EC 2.7.1.1, 2.7.1.2), encoded by CP033092_2_1407.
- ATP + beta-D-Glucosamine => H+ + ADP + D-Glucosamine phosphate in the cytosol. ATP:D-glucosamine 6-phosphotransferase (EC 2.7.1.1, 2.7.1.2), encoded by CP033092_2_1407.
- ITP + beta-D-Glucosamine => H+ + IDP + D-Glucosamine phosphate in the cytosol. ITP:D-glucosamine 6-phosphotransferase (EC 2.7.1.1, 2.7.1.2), encoded by CP033092_2_1407.
- dATP + beta-D-Glucosamine => H+ + D-Glucosamine phosphate + dADP in the cytosol. dATP:D-glucosamine 6-phosphotransferase (EC 2.7.1.1, 2.7.1.2), encoded by CP033092_2_1407.
- Phosphate + TRHL => beta-D-Glucose + beta-D-Glucose 1-phosphate in the cytosol. alpha,alpha-Trehalose:orthophosphate beta-D-glucosyltransferase (EC 2.4.1.64), encoded by CP033092_2_2465.
- beta-D-Glucose + ATP => H+ + ADP + beta-D-Glucose 6-phosphate in the cytosol. ATP:beta-D-glucose 6-phosphotransferase (EC 2.7.1.1, 2.7.1.2), encoded by CP033092_2_1407. KEGG R01600; MetaNetX MNXR107081.
- beta-D-Glucose + ITP => H+ + IDP + beta-D-Glucose 6-phosphate in the cytosol. ITP:D-glucose 6-phosphotransferase (EC 2.7.1.1, 2.7.1.2), encoded by CP033092_2_1407.
- beta-D-Glucose + dATP => H+ + dADP + beta-D-Glucose 6-phosphate in the cytosol. dATP:D-glucose 6-phosphotransferase (EC 2.7.1.1, 2.7.1.2), encoded by CP033092_2_1407.
- Phosphate + TRHL => beta-D-Glucose 1-phosphate + ALPHA-D-GLUCOSE in the cytosol. alpha,alpha-Trehalose:orthophosphate beta-D-glucosyltransferase (EC 2.4.1.64), encoded by CP033092_2_2465.
- ITP + ALPHA-D-GLUCOSE => H+ + IDP + 6-O-phosphonato-alpha-D-glucopyranose in the cytosol. ITP:D-glucose 6-phosphotransferase (EC 2.7.1.1, 2.7.1.2), encoded by CP033092_2_1407.
- dATP + ALPHA-D-GLUCOSE => H+ + dADP + 6-O-phosphonato-alpha-D-glucopyranose in the cytosol. dATP:D-glucose 6-phosphotransferase (EC 2.7.1.1, 2.7.1.2), encoded by CP033092_2_1407.
- ATP + ALPHA-D-GLUCOSE => H+ + ADP + 6-O-phosphonato-alpha-D-glucopyranose in the cytosol. ATP:alpha-D-glucose 6-phosphotransferase (EC 2.7.1.1, 2.7.1.2), encoded by CP033092_2_1407.
- ATP + FRUCTOSE => H+ + ADP + 6-O-phosphonato-beta-D-fructofuranose in the cytosol. ATP:D-fructose 6-phosphotransferase (EC 2.7.1.1, 2.7.1.2), encoded by CP033092_2_1407.

Genes: CP033092_2_1407, CP033092_2_2465, CP033092_2_2464

Subsystem: trehalose degradation IV